Sulfur metabolism in Clostridium sp. CAG:571
Subsystem of 1262822.0 (lanl/friendlyNets), a genome-scale metabolic model of Clostridium sp. CAG:571. It holds 3 reactions and 1 gene.
The model file names no subsystems; reactions are grouped by the subsystem or pathway that their identifiers have in BiGG, VMH, KEGG or MetaCyc, so a group may be only a fragment of its pathway.

1. adenosine 3',5'-bisphosphate,sulfite:oxidized-thioredoxin oxidoreductase (3'-phosphoadenosine-5'-phosphosulfate -forming), EC 1.8.4.8
   3-phosphoadenylylsulfate + trdrd => Sulfite + Adenosine 3-5-bisphosphate + H+ + trdox  (cytosol)
   Genes: CDA16800.1

2. hydrogen-sulfide:flavocytochrome c oxidoreductase, EC 1.8.2.3
   2 Cytochrome c3+ + H2S => S + H+ + 2 Cytochrome c2+  (cytosol)

3. rxn40040_c0
   5 H2O + 8 Cytochrome c3+ + H2S2O3 => 2 Sulfate + 11 H+ + 8 Cytochrome c2+  (cytosol)